PWY-8086-GS in an organism or community that the file does not name
Subsystem of GCA_030296915.1 (dienerlab/2026_strain_course), a genome-scale metabolic model of an organism or community that the file does not name. It holds 11 reactions and 6 genes.

1. (S)-Lactate:NAD+ oxidoreductase (rxn00499_c0), EC 1.1.1.27
   NAD + L-Lactate ⇌ H+ + Pyruvate + NADH  (cytosol)
   Genes: AP028031_1_1626 or AP028031_1_1785

2. Pyruvate:carbon-dioxide ligase (ADP-forming) (rxn00250_c0), EC 6.4.1.1
   Pyruvate + ATP + H2CO3 → Phosphate + H+ + ADP + Oxaloacetate  (cytosol)
   Genes: AP028031_1_884

3. 3-Mercaptolactate:NAD+ oxidoreductase (rxn02228_c0), EC 1.1.1.27
   NAD + 3-Mercaptolactate ⇌ H+ + NADH + Mercaptopyruvate  (cytosol)
   Genes: AP028031_1_1626 or AP028031_1_1785

4. methylmalonyl-CoA carboxy-lyase (rxn15539_c0), EC 4.1.1.9
   H+ + L-methylmalonyl-CoA → CO2 + Propionyl-CoA  (cytosol)
   Genes: (AP028031_1_1362 and AP028031_1_1365) or AP028031_1_2393

5. fumarate reductase (rxn08527_c0), EC 1.3.5.1
   Fumarate + Menaquinol 8 → Succinate + Menaquinone 8  (cytosol)

6. fumarate reductase complex (i.e. FRD, involved in anaerobic respiration, repressed in aerobic respiration) (rxn09272_c0), EC 1.3.5.1
   Succinate + Ubiquinone-8 → Fumarate + Ubiquinol-8  (cytosol)

7. fumarate reductase (rxn08528_c0), EC 1.3.5.1
   Fumarate + 2-Demethylmenaquinol 8 → Succinate + 2-Demethylmenaquinone 8  (cytosol)

8. Succinic dehydrogenase (rxn09417_c0), EC 1.3.5.1
   Succinate + Ubiquinone-6 → Fumarate + Ubiquinol-6  (cytosol)

9. fumarate reductase (rxn10619_c0), EC 1.3.5.1
   Fumarate + Menaquinol6 → Succinate + Menaquinone6  (cytosol)

10. succinate dehydrogenase (menaquinol 7:0 proton) (rxn13706_c0), EC 1.3.5.1
   Fumarate [cytosol] + mql7 [extracellular space] ⇌ Succinate [cytosol] + Menaquinone 7 [extracellular space]

11. succinate dehydrogenase (methylmenaquinol 7: 0proton) (rxn13707_c0), EC 1.3.5.1
   Fumarate [cytosol] + methymenaquinol 7 [extracellular space] → Succinate [cytosol] + methylmenaquinone 7 [extracellular space]

Genes: AP028031_1_884, AP028031_1_1626, AP028031_1_1785, AP028031_1_1362, AP028031_1_1365, AP028031_1_2393